Path2Models BMID000000142711: Phenylalanine metabolism
Organism: Lactococcus lactis subsp. cremoris A76
6 reactions and 3 genes.
The model assigns no subsystems; reactions are grouped by the KEGG pathway of their KEGG reaction, so a group may be only a fragment of its pathway. Arrows are two-way because the pipeline did not curate directions.

1. L-Phenylalanine:2-oxoglutarate aminotransferase, EC 2.6.1.1, 2.6.1.24, 2.6.1.42, 2.6.1.5, 2.6.1.57, 2.6.1.58, 2.6.1.60, 2.6.1.7, 2.6.1.9
   2-oxoglutarate + L-phenylalanine <=> keto-phenylpyruvate + L-glutamate  (intracellular)
   Genes: llh_6750

2. L-phenylalanine:NAD+ oxidoreductase (deaminating), EC 1.4.1.20, 1.4.1.9
   H2O + NAD(+) + L-phenylalanine <=> H(+) + NADH(2-) + NH4(+) + keto-phenylpyruvate  (intracellular)
   Genes: llh_6750

3. acetaldehyde:NAD+ oxidoreductase (CoA-acetylating), EC 1.2.1.10
   H(+) + NADH(2-) + acetyl-CoA(4-) <=> CoA + acetaldehyde + NAD(+)  (intracellular)
   Genes: llh_12485

4. 2-phenylacetamide amidohydrolase, EC 3.5.1.4
   H(+) + H2O + 2-phenylacetamide <=> H(+) + NH4(+) + phenylacetate  (intracellular)
   Genes: llh_1055

5. L-Phenylalanine:oxygen oxidoreductase (deaminating), EC 1.4.3.2
   H2O + dioxygen + L-phenylalanine <=> NH4(+) + keto-phenylpyruvate + hydrogen peroxide  (intracellular)
   Genes: llh_6750

6. L-phenylalanine:pyruvate aminotransferase, EC 2.6.1.58
   pyruvate + L-phenylalanine <=> keto-phenylpyruvate + L-alanine zwitterion  (intracellular)
   Genes: llh_6750